AGORA2 Streptococcus pneumoniae GA05578: Drug metabolism
Organism: Streptococcus pneumoniae GA05578
5 reactions and 3 genes.

1. Chloramphenicol Microbiota nitroreduction
   Chloramphenicol + H+ + NADPH <=> H2O + NADP+ + Nitrosochloramphenicol  (cytosol)
   Genes: 1069623.3.590.peg

2. Clonazepam Microbiota nitroreduction
   Clonazepam + 3 H+ + 3 NADPH <=> 7-Aminoclonazepam + 2 H2O + 3 NADP+  (cytosol)
   Genes: 1069623.3.590.peg

3. Cytidine Deaminase (Gemcitabine)
   Gemcitabine + H2O + H+ => 2,2-Difluorodeoxyuridine + Ammonium  (cytosol)
   Genes: 1069623.3.799.peg

4. B-Galactosidase (Lactulose), Extracellular
   H2O + Lactulose => D-Fructose + D-Galactose  (extracellular space)
   Genes: 1069623.3.616_8.peg

5. Nitrazepam Microbiota nitroreduction
   3 H+ + 3 NADPH + Nitrazepam, Benzalin, Neozepam <=> 7-Amino Nitrozepam + 2 H2O + 3 NADP+  (cytosol)
   Genes: 1069623.3.590.peg